Pathway: RNA polymerase - Listeria monocytogenes SLCC2479 (serotype 3c)
KEGG pathway lmoy03020
Organism: Listeria monocytogenes SLCC2479 (serotype 3c) (Prokaryotes > Bacteria > Bacilli > Listeria)
Genes are placed on KEGG's reference pathway by orthology. The organism may not use every step.
Class: Genetic Information Processing > Transcription

Genes
- rpoB (LMOSLCC2479_0258): DNA-directed RNA polymerase, beta subunit [K03043; EC 2.7.7.6]
- rpoC (LMOSLCC2479_0259): DNA-directed RNA polymerase, beta' subunit [K03046; EC 2.7.7.6]
- rpoA (LMOSLCC2479_2672): DNA-directed RNA polymerase, alpha subunit [K03040; EC 2.7.7.6]
- rpoZ (LMOSLCC2479_1890): DNA-directed RNA polymerase, omega subunit [K03060; EC 2.7.7.6]
- rpoE (LMOSLCC2479_2623): DNA-directed RNA polymerase, delta subunit [K03048]
